One subsystem of Sphingomonas_sp_MAG_01_testmultiplegenomes (TheMEMOLab/SalmonMicrobialGenomeAtlas_SMGA), a genome-scale metabolic model of an organism or community that the file does not name: 11 reactions and 18 genes.
The model file names no subsystems; reactions are grouped by the subsystem or pathway that their identifiers have in BiGG, VMH, KEGG or MetaCyc, so a group may be only a fragment of its pathway.

- 2 Ferricytochrome c-553 + L-Lactate ⇌ 2 H+ + Pyruvate + 2 Ferrocytochrome c-553 in the cytosol. S Lactate ferricytochrome c 2 oxidoreductase (EC 1.1.2.3), encoded by Sphingomonas_sp._MAG_01__testmultiplegenomes.RAST.CDS.2518 or Sphingomonas_sp._MAG_01__testmultiplegenomes.RAST.CDS.3663.
- 2 Ferricytochrome c-553 + D-Lactate ⇌ 2 H+ + Pyruvate + 2 Ferrocytochrome c-553 in the cytosol. Lactate ferricytochrome c 2 oxidoreductase (EC 1.1.2.4), encoded by Sphingomonas_sp._MAG_01__testmultiplegenomes.RAST.CDS.1166.
- ATP + Phosphate + Pyruvate → 2 H+ + Diphosphate + AMP + Phosphoenolpyruvate in the cytosol. ATP pyruvate phosphate phosphotransferase (EC 2.7.9.1), encoded by Sphingomonas_sp._MAG_01__testmultiplegenomes.RAST.CDS.1968 or Sphingomonas_sp._MAG_01__testmultiplegenomes.RAST.CDS.2573.
- H+ + Phosphate + Oxaloacetate ⇌ H2O + CO2 + Phosphoenolpyruvate in the cytosol. phosphate oxaloacetate carboxy lyase adding phosphatephosphoenolpyruvate forming (EC 4.1.1.31), encoded by Sphingomonas_sp._MAG_01__testmultiplegenomes.RAST.CDS.3525 or Sphingomonas_sp._MAG_01__testmultiplegenomes.RAST.CDS.403.
- H2O + Acetyl-CoA + Glyoxylate → H+ + Coenzyme A + L-Malate in the cytosol. acetyl CoA glyoxylate C acetyltransferase thioester hydrolysing carboxymethyl forming (EC 2.3.3.9, 4.1.3.2), encoded by Sphingomonas_sp._MAG_01__testmultiplegenomes.RAST.CDS.596.
- Nicotinamide adenine dinucleotide + L-Malate → CO2 + Pyruvate + Nicotinamide adenine dinucleotide - reduced in the cytosol. S malate NAD plus oxidoreductase decarboxylating (EC 1.1.1.38, 1.1.1.39), encoded by Sphingomonas_sp._MAG_01__testmultiplegenomes.RAST.CDS.1171 or Sphingomonas_sp._MAG_01__testmultiplegenomes.RAST.CDS.2297.
- Nicotinamide adenine dinucleotide phosphate + L-Malate → CO2 + Pyruvate + Nicotinamide adenine dinucleotide phosphate - reduced in the cytosol. S Malate NADP plus oxidoreductaseoxaloacetate decarboxylating (EC 1.1.1.40), encoded by Sphingomonas_sp._MAG_01__testmultiplegenomes.RAST.CDS.187 or Sphingomonas_sp._MAG_01__testmultiplegenomes.RAST.CDS.3703.
- H+ + Flavin adenine dinucleotide oxidized + L-Malate ⇌ Oxaloacetate + Flavin adenine dinucleotide reduced in the cytosol. S Malate acceptor oxidoreductase (EC 1.1.5.4), encoded by Sphingomonas_sp._MAG_01__testmultiplegenomes.RAST.CDS.3834.
- H2O + lgt_S → H+ + Reduced glutathione + D-Lactate in the cytosol. S Lactoylglutathione hydrolase (EC 3.1.2.6), encoded by Sphingomonas_sp._MAG_01__testmultiplegenomes.RAST.CDS.2015 or Sphingomonas_sp._MAG_01__testmultiplegenomes.RAST.CDS.2156 or Sphingomonas_sp._MAG_01__testmultiplegenomes.RAST.CDS.3730.
- lgt_S ⇌ Reduced glutathione + Methylglyoxal in the cytosol. S Lactoylglutathione methylglyoxal lyase isomerizing (EC 4.4.1.5), encoded by Sphingomonas_sp._MAG_01__testmultiplegenomes.RAST.CDS.1073.
- Nicotinamide adenine dinucleotide + D-Lactaldehyde ⇌ H+ + Nicotinamide adenine dinucleotide - reduced + Methylglyoxal in the cytosol. Lactaldehyde NAD plus oxidoreductase (EC 1.1.1.21, 1.1.1.78, 1.1.1.79), encoded by Sphingomonas_sp._MAG_01__testmultiplegenomes.RAST.CDS.3787 or Sphingomonas_sp._MAG_01__testmultiplegenomes.RAST.CDS.3787.

Subsystem: Pyruvate metabolism